Butanoate metabolism in Lacticaseibacillus rhamnosus
Subsystem of Lactobacillus rhamnosus strain Lrh24 (Tjmoutinho/Lactobacillus), a genome-scale metabolic model of Lacticaseibacillus rhamnosus. It holds 3 reactions and 3 genes.
The model file names no subsystems; reactions are grouped by the subsystem or pathway that their identifiers have in BiGG, VMH, KEGG or MetaCyc, so a group may be only a fragment of its pathway.

1. (R)-Acetoin racemase, EC 5.1.2.4
   ACTN ⇌ (S)-Acetoin  (cytosol)
   Genes: 47715_._162_._peg_._1337

2. rxn02527, EC 1.1.1.-
   NADH + H+ + Butanal ⇌ NAD + n-Butanol  (cytosol)
   Genes: 47715_._162_._peg_._889

3. Acetoacetate:CoA ligase (AMP-forming), EC 6.2.1.16
   ATP + CoA + Acetoacetate → PPi + AMP + H+ + Acetoacetyl-CoA  (cytosol)
   Genes: 47715_._162_._peg_._3191